Arachidonic acid metabolism in Homo sapiens
Subsystem of blankName (saracardoso/Metabolic_Models), a genome-scale metabolic model of Homo sapiens. It holds 118 reactions and 107 genes.

- arachidonate + H+ + NADPH + O2 -> 7-HETE + H2O + NADP+ in the cytosol. MAR00931 (EC 1.14.14.1), encoded by CYP3A43 or CYP2D6 or CYP3A5 or CYP2C18 or CYP2E1 or CYP2J2 or CYP19A1 or CYP1B1 or CYP2C9 or CYP2C8 or CYP1A1 or CYP1A2 or CYP4B1 or CYP2U1 or CYP3A4 or CYP3A7 or CYP2C19 or CYP2S1 or CYP4F11 or CYP4Z1 or CYP4F12 or CYP4X1 or CYP4F8 or CYP2B6 or CYP2F1 or CYP2A13 or CYP2A7 or CYP2A6 or CYP3A7-CYP3A51P.
- arachidonate + H+ + NADPH + O2 -> 8-HETE + H2O + NADP+ in the cytosol. MAR00932 (EC 1.14.14.1), encoded by CYP3A43 or CYP2D6 or CYP3A5 or CYP2C18 or CYP2E1 or CYP2J2 or CYP19A1 or CYP1B1 or CYP2C9 or CYP2C8 or CYP1A1 or CYP1A2 or CYP4B1 or CYP2U1 or CYP3A4 or CYP3A7 or CYP2C19 or CYP2S1 or CYP4F11 or CYP4Z1 or CYP4F12 or CYP4X1 or CYP4F8 or CYP2B6 or CYP2F1 or CYP2A13 or CYP2A7 or CYP2A6 or CYP3A7-CYP3A51P.
- arachidonate + H+ + NADPH + O2 -> 9-HETE + H2O + NADP+ in the cytosol. MAR00933 (EC 1.14.14.1), encoded by CYP3A43 or CYP2D6 or CYP3A5 or CYP2C18 or CYP2E1 or CYP2J2 or CYP19A1 or CYP1B1 or CYP2C9 or CYP2C8 or CYP1A1 or CYP1A2 or CYP4B1 or CYP2U1 or CYP3A4 or CYP3A7 or CYP2C19 or CYP2S1 or CYP4F11 or CYP4Z1 or CYP4F12 or CYP4X1 or CYP4F8 or CYP2B6 or CYP2F1 or CYP2A13 or CYP2A7 or CYP2A6 or CYP3A7-CYP3A51P.
- arachidonate + H+ + NADPH + O2 -> 10-HETE + H2O + NADP+ in the cytosol. MAR00934 (EC 1.14.14.1), encoded by CYP3A43 or CYP2D6 or CYP3A5 or CYP2C18 or CYP2E1 or CYP2J2 or CYP19A1 or CYP1B1 or CYP2C9 or CYP2C8 or CYP1A1 or CYP1A2 or CYP4B1 or CYP2U1 or CYP3A4 or CYP3A7 or CYP2C19 or CYP2S1 or CYP4F11 or CYP4Z1 or CYP4F12 or CYP4X1 or CYP4F8 or CYP2B6 or CYP2F1 or CYP2A13 or CYP2A7 or CYP2A6 or CYP3A7-CYP3A51P. Closed in the default model.
- arachidonate + H+ + NADPH + O2 -> 11-HETE + H2O + NADP+ in the cytosol. MAR00935 (EC 1.14.14.1), encoded by CYP3A43 or CYP2D6 or CYP3A5 or CYP2C18 or CYP2E1 or CYP2J2 or CYP19A1 or CYP1B1 or CYP2C9 or CYP2C8 or CYP1A1 or CYP1A2 or CYP4B1 or CYP2U1 or CYP3A4 or CYP3A7 or CYP2C19 or CYP2S1 or CYP4F11 or CYP4Z1 or CYP4F12 or CYP4X1 or CYP4F8 or CYP2B6 or CYP2F1 or CYP2A13 or CYP2A7 or CYP2A6 or CYP3A7-CYP3A51P.
- arachidonate + H+ + NADPH + O2 -> 13-HETE + H2O + NADP+ in the cytosol. MAR00936 (EC 1.14.14.1), encoded by CYP3A43 or CYP2D6 or CYP3A5 or CYP2C18 or CYP2E1 or CYP2J2 or CYP19A1 or CYP1B1 or CYP2C9 or CYP2C8 or CYP1A1 or CYP1A2 or CYP4B1 or CYP2U1 or CYP3A4 or CYP3A7 or CYP2C19 or CYP2S1 or CYP4F11 or CYP4Z1 or CYP4F12 or CYP4X1 or CYP4F8 or CYP2B6 or CYP2F1 or CYP2A13 or CYP2A7 or CYP2A6 or CYP3A7-CYP3A51P.
- arachidonate + H+ + NADPH + O2 -> 16(R)-HETE + H2O + NADP+ in the cytosol. MAR00937 (EC 1.14.14.1), encoded by CYP3A43 or CYP2D6 or CYP3A5 or CYP2C18 or CYP2E1 or CYP2J2 or CYP19A1 or CYP1B1 or CYP2C9 or CYP2C8 or CYP1A1 or CYP1A2 or CYP4B1 or CYP2U1 or CYP3A4 or CYP3A7 or CYP2C19 or CYP2S1 or CYP4F11 or CYP4Z1 or CYP4F12 or CYP4X1 or CYP4F8 or CYP2B6 or CYP2F1 or CYP2A13 or CYP2A7 or CYP2A6.
- arachidonate + H+ + NADPH + O2 -> 17-HETE + H2O + NADP+ in the cytosol. MAR00938 (EC 1.14.14.1), encoded by CYP3A43 or CYP2D6 or CYP3A5 or CYP2C18 or CYP2E1 or CYP2J2 or CYP19A1 or CYP1B1 or CYP2C9 or CYP2C8 or CYP1A1 or CYP1A2 or CYP4B1 or CYP2U1 or CYP3A4 or CYP3A7 or CYP2C19 or CYP2S1 or CYP4F11 or CYP4Z1 or CYP4F12 or CYP4X1 or CYP4F8 or CYP2B6 or CYP2F1 or CYP2A13 or CYP2A7 or CYP2A6 or CYP3A7-CYP3A51P.
- arachidonate + H+ + NADPH + O2 -> 18-HETE + H2O + NADP+ in the cytosol. MAR00939 (EC 1.14.14.1), encoded by CYP3A43 or CYP2D6 or CYP3A5 or CYP2C18 or CYP2E1 or CYP2J2 or CYP19A1 or CYP1B1 or CYP2C9 or CYP2C8 or CYP1A1 or CYP1A2 or CYP4B1 or CYP2U1 or CYP3A4 or CYP3A7 or CYP2C19 or CYP2S1 or CYP4F11 or CYP4Z1 or CYP4F12 or CYP4X1 or CYP4F8 or CYP2B6 or CYP2F1 or CYP2A13 or CYP2A7 or CYP2A6 or CYP3A7-CYP3A51P.
- arachidonate + H+ + NADPH + O2 -> 19(S)-HETE + H2O + NADP+ in the cytosol. MAR00940 (EC 1.14.14.1), encoded by CYP3A43 or CYP2D6 or CYP3A5 or CYP2C18 or CYP2E1 or CYP2J2 or CYP19A1 or CYP1B1 or CYP2C9 or CYP2C8 or CYP1A1 or CYP1A2 or CYP4B1 or CYP2U1 or CYP3A4 or CYP3A7 or CYP2C19 or CYP2S1 or CYP4F11 or CYP4Z1 or CYP4F12 or CYP4X1 or CYP4F8 or CYP2B6 or CYP2F1 or CYP2A13 or CYP2A7 or CYP2A6.
- arachidonate + H+ + NADPH + O2 -> 20-hydroxy-arachidonate + H2O + NADP+ in the cytosol. MAR00941 (EC 1.14.15.3), encoded by CYP4A22 or CYP4A11. Closed in the default model.
- arachidonate + H+ + NADPH + O2 -> 5,6-EET + H2O + NADP+ in the cytosol. MAR00942 (EC 1.14.14.1), encoded by CYP3A43 or CYP2D6 or CYP3A5 or CYP2C18 or CYP2E1 or CYP2J2 or CYP19A1 or CYP1B1 or CYP2C9 or CYP2C8 or CYP1A1 or CYP1A2 or CYP4B1 or CYP2U1 or CYP3A4 or CYP3A7 or CYP2C19 or CYP2S1 or CYP4F11 or CYP4Z1 or CYP4F12 or CYP4X1 or CYP4F8 or CYP2B6 or CYP2F1 or CYP2A13 or CYP2A7 or CYP2A6. Closed in the default model.
- 5,6-EET + H2O -> 5,6-DHET in the cytosol. MAR00945 (EC 3.3.2.9, 3.3.2.10), encoded by EPHX2 or EPHX1.
- arachidonate + FADH2 + O2 -> 5,6-EET + FAD + H2O in the cytosol. MAR00943 (EC 1.14.14.1), encoded by CYP3A43 or CYP2D6 or CYP3A5 or CYP2C18 or CYP2E1 or CYP2J2 or CYP19A1 or CYP1B1 or CYP2C9 or CYP2C8 or CYP1A1 or CYP1A2 or CYP4B1 or CYP2U1 or CYP3A4 or CYP3A7 or CYP2C19 or CYP2S1 or CYP4F11 or CYP4Z1 or CYP4F12 or CYP4X1 or CYP4F8 or CYP2B6 or CYP2F1 or CYP2A13 or CYP2A7 or CYP2A6 or CYP3A7-CYP3A51P. PMID 8651708. Closed in the default model.
- arachidonate + FADH2 + O2 -> 5,6-EET + FAD + H2O in the endoplasmic reticulum. MAR00944 (EC 1.14.14.1), encoded by CYP3A43 or CYP2D6 or CYP3A5 or CYP2C18 or CYP2E1 or CYP2J2 or CYP19A1 or CYP1B1 or CYP2C9 or CYP2C8 or CYP1A1 or CYP1A2 or CYP4B1 or CYP2U1 or CYP3A4 or CYP3A7 or CYP2C19 or CYP2S1 or CYP4F11 or CYP4Z1 or CYP4F12 or CYP4X1 or CYP4F8 or CYP2B6 or CYP2F1 or CYP2A13 or CYP2A7 or CYP2A6 or CYP3A7-CYP3A51P. PMID 8651708.
- arachidonate + H+ + NADPH + O2 -> 8,9-EET + H2O + NADP+ in the cytosol. MAR00946 (EC 1.14.14.1), encoded by CYP3A43 or CYP2D6 or CYP3A5 or CYP2C18 or CYP2E1 or CYP2J2 or CYP19A1 or CYP1B1 or CYP2C9 or CYP2C8 or CYP1A1 or CYP1A2 or CYP4B1 or CYP2U1 or CYP3A4 or CYP3A7 or CYP2C19 or CYP2S1 or CYP4F11 or CYP4Z1 or CYP4F12 or CYP4X1 or CYP4F8 or CYP2B6 or CYP2F1 or CYP2A13 or CYP2A7 or CYP2A6. Closed in the default model.
- 8,9-EET + H2O -> 8,9-DHET in the cytosol. MAR00949 (EC 3.3.2.9, 3.3.2.10), encoded by EPHX2 or EPHX1.
- arachidonate + FADH2 + O2 -> 8,9-EET + FAD + H2O in the cytosol. MAR00947 (EC 1.14.14.1), encoded by CYP3A43 or CYP2D6 or CYP3A5 or CYP2C18 or CYP2E1 or CYP2J2 or CYP19A1 or CYP1B1 or CYP2C9 or CYP2C8 or CYP1A1 or CYP1A2 or CYP4B1 or CYP2U1 or CYP3A4 or CYP3A7 or CYP2C19 or CYP2S1 or CYP4F11 or CYP4Z1 or CYP4F12 or CYP4X1 or CYP4F8 or CYP2B6 or CYP2F1 or CYP2A13 or CYP2A7 or CYP2A6 or CYP3A7-CYP3A51P. PMID 8651708. Closed in the default model.
- arachidonate + FADH2 + O2 -> 8,9-EET + FAD + H2O in the endoplasmic reticulum. MAR00948 (EC 1.14.14.1), encoded by CYP3A43 or CYP2D6 or CYP3A5 or CYP2C18 or CYP2E1 or CYP2J2 or CYP19A1 or CYP1B1 or CYP2C9 or CYP2C8 or CYP1A1 or CYP1A2 or CYP4B1 or CYP2U1 or CYP3A4 or CYP3A7 or CYP2C19 or CYP2S1 or CYP4F11 or CYP4Z1 or CYP4F12 or CYP4X1 or CYP4F8 or CYP2B6 or CYP2F1 or CYP2A13 or CYP2A7 or CYP2A6 or CYP3A7-CYP3A51P. PMID 8651708.
- arachidonate + H+ + NADPH + O2 -> 11,12-EET + H2O + NADP+ in the cytosol. MAR00950 (EC 1.14.14.1), encoded by CYP3A43 or CYP2D6 or CYP3A5 or CYP2C18 or CYP2E1 or CYP2J2 or CYP19A1 or CYP1B1 or CYP2C9 or CYP2C8 or CYP1A1 or CYP1A2 or CYP4B1 or CYP2U1 or CYP3A4 or CYP3A7 or CYP2C19 or CYP2S1 or CYP4F11 or CYP4Z1 or CYP4F12 or CYP4X1 or CYP4F8 or CYP2B6 or CYP2F1 or CYP2A13 or CYP2A7 or CYP2A6. Closed in the default model.
- 11,12-EET + H2O -> 11,12-DHET in the cytosol. MAR00953 (EC 3.3.2.9, 3.3.2.10), encoded by EPHX2 or EPHX1.
- 11,12-EET + ATP + CoA + 2 H2O + NAD+ + O2 -> 9,10-epoxy-(6Z,12Z)-octadecadienoic acid + acetyl-CoA + AMP + H2O2 + NADH + PPi in the cytosol. MAR01065 (EC 1.1.1.35, 1.3.3.6, 2.3.1.154, 2.3.1.16, 3.1.2.2, 4.2.1.17, 5.1.99.4, 6.2.1.-), encoded by ACAA1 or HSD17B10 or HADHA or ACOX3 or ACOT7 or ACOT8 or ACOT2 or ECHS1 or SLC27A1 or HSD17B4 or BAAT or HADHB or HADH or SLC27A2 or SLC27A3 or AASDH or ACOX1 or ACSF2 or SLC27A4 or ACAA2 or ACSF3 or ACOT4 or ACOT1 or AMACR.
- 9,10-epoxy-(6Z,12Z)-octadecadienoic acid + ATP + CoA + 2 H2O + NAD+ + O2 -> 7,8-epoxy-(4Z,10Z)-hexadecadienoic acid + acetyl-CoA + AMP + 2 H+ + H2O2 + NADH + PPi in the cytosol. MAR01066 (EC 1.1.1.35, 1.3.3.6, 2.3.1.154, 2.3.1.16, 3.1.2.2, 4.2.1.17, 5.1.99.4, 6.2.1.-), encoded by ACAA1 or HSD17B10 or HADHA or ACOX3 or ACOT7 or ACOT8 or ACOT2 or ECHS1 or SLC27A1 or HSD17B4 or BAAT or HADHB or HADH or SLC27A2 or SLC27A3 or AASDH or ACOX1 or ACSF2 or SLC27A4 or ACAA2 or ACSF3 or ACOT4 or ACOT1 or AMACR.
- 7,8-epoxy-(4Z,10Z)-hexadecadienoic acid + ATP + CoA + 2 H2O + NAD+ + O2 -> 5,6-epoxy-(8Z)-tetradecenoic acid + acetyl-CoA + AMP + H2O2 + NADH + PPi in the cytosol. MAR01067 (EC 1.1.1.35, 1.3.3.6, 2.3.1.154, 2.3.1.16, 3.1.2.2, 4.2.1.17, 5.1.99.4, 6.2.1.-), encoded by ACAA1 or HSD17B10 or HADHA or ACOX3 or ACOT7 or ACOT8 or ACOT2 or ECHS1 or SLC27A1 or HSD17B4 or BAAT or HADHB or HADH or SLC27A2 or SLC27A3 or AASDH or ACOX1 or ACSF2 or SLC27A4 or ACAA2 or ACSF3 or ACOT4 or ACOT1 or AMACR.
- arachidonate + FADH2 + O2 -> 11,12-EET + FAD + H2O in the cytosol. MAR00951 (EC 1.14.14.1), encoded by CYP3A43 or CYP2D6 or CYP3A5 or CYP2C18 or CYP2E1 or CYP2J2 or CYP19A1 or CYP1B1 or CYP2C9 or CYP2C8 or CYP1A1 or CYP1A2 or CYP4B1 or CYP2U1 or CYP3A4 or CYP3A7 or CYP2C19 or CYP2S1 or CYP4F11 or CYP4Z1 or CYP4F12 or CYP4X1 or CYP4F8 or CYP2B6 or CYP2F1 or CYP2A13 or CYP2A7 or CYP2A6 or CYP3A7-CYP3A51P. PMID 8651708. Closed in the default model.
- arachidonate + H+ + NADPH + O2 -> 14,15-EET + H2O + NADP+ in the cytosol. MAR00954 (EC 1.14.14.1), encoded by CYP3A43 or CYP2D6 or CYP3A5 or CYP2C18 or CYP2E1 or CYP2J2 or CYP19A1 or CYP1B1 or CYP2C9 or CYP2C8 or CYP1A1 or CYP1A2 or CYP4B1 or CYP2U1 or CYP3A4 or CYP3A7 or CYP2C19 or CYP2S1 or CYP4F11 or CYP4Z1 or CYP4F12 or CYP4X1 or CYP4F8 or CYP2B6 or CYP2F1 or CYP2A13 or CYP2A7 or CYP2A6. Closed in the default model.
- 14,15-EET + H2O -> 14,15-DHET in the cytosol. MAR00957 (EC 3.3.2.9, 3.3.2.10), encoded by EPHX2 or EPHX1.
- 14,15-EET + ATP + CoA + 2 H2O + NAD+ + O2 -> 12,13-epoxy-(6Z,9Z)-octadecadienoic acid + acetyl-CoA + AMP + H2O2 + NADH + PPi in the cytosol. MAR01068 (EC 1.1.1.35, 1.3.3.6, 2.3.1.154, 2.3.1.16, 3.1.2.2, 4.2.1.17, 5.1.99.4, 6.2.1.-), encoded by ACAA1 or HSD17B10 or HADHA or ACOX3 or ACOT7 or ACOT8 or ACOT2 or ECHS1 or SLC27A1 or HSD17B4 or BAAT or HADHB or HADH or SLC27A2 or SLC27A3 or AASDH or ACOX1 or ACSF2 or SLC27A4 or ACAA2 or ACSF3 or ACOT4 or ACOT1 or AMACR.
- 12,13-epoxy-(6Z,9Z)-octadecadienoic acid + ATP + CoA + 2 H2O + NAD+ + O2 -> 10,11-epoxy-(4Z,7Z)-hexadecadienoic acid + acetyl-CoA + AMP + 2 H+ + H2O2 + NADH + PPi in the cytosol. MAR01069 (EC 1.1.1.35, 1.3.3.6, 2.3.1.154, 2.3.1.16, 3.1.2.2, 4.2.1.17, 5.1.99.4, 6.2.1.-), encoded by ACAA1 or HSD17B10 or HADHA or ACOX3 or ACOT7 or ACOT8 or ACOT2 or ECHS1 or SLC27A1 or HSD17B4 or BAAT or HADHB or HADH or SLC27A2 or SLC27A3 or AASDH or ACOX1 or ACSF2 or SLC27A4 or ACAA2 or ACSF3 or ACOT4 or ACOT1 or AMACR.
- 10,11-epoxy-(4Z,7Z)-hexadecadienoic acid + ATP + CoA + H+ + 2 H2O + NAD+ + O2 -> 8,9-epoxy-(5Z)-tetradecenoic acid + acetyl-CoA + AMP + H2O2 + NADH + PPi in the cytosol. MAR01070 (EC 1.1.1.35, 1.3.3.6, 2.3.1.154, 2.3.1.16, 3.1.2.2, 4.2.1.17, 5.1.99.4, 6.2.1.-), encoded by ACAA1 or HSD17B10 or HADHA or ACOX3 or ACOT7 or ACOT8 or ACOT2 or ECHS1 or SLC27A1 or HSD17B4 or BAAT or HADHB or HADH or SLC27A2 or SLC27A3 or AASDH or ACOX1 or ACSF2 or SLC27A4 or ACAA2 or ACSF3 or ACOT4 or ACOT1 or AMACR.
- arachidonate + FADH2 + O2 -> 14,15-EET + FAD + H2O in the cytosol. MAR00955 (EC 1.14.14.1), encoded by CYP3A43 or CYP2D6 or CYP3A5 or CYP2C18 or CYP2E1 or CYP2J2 or CYP19A1 or CYP1B1 or CYP2C9 or CYP2C8 or CYP1A1 or CYP1A2 or CYP4B1 or CYP2U1 or CYP3A4 or CYP3A7 or CYP2C19 or CYP2S1 or CYP4F11 or CYP4Z1 or CYP4F12 or CYP4X1 or CYP4F8 or CYP2B6 or CYP2F1 or CYP2A13 or CYP2A7 or CYP2A6 or CYP3A7-CYP3A51P. PMID 8651708. Closed in the default model.
- arachidonate + FADH2 + O2 -> 14,15-EET + FAD + H2O in the endoplasmic reticulum. MAR00956 (EC 1.14.14.1), encoded by CYP3A43 or CYP2D6 or CYP3A5 or CYP2C18 or CYP2E1 or CYP2J2 or CYP19A1 or CYP1B1 or CYP2C9 or CYP2C8 or CYP1A1 or CYP1A2 or CYP4B1 or CYP2U1 or CYP3A4 or CYP3A7 or CYP2C19 or CYP2S1 or CYP4F11 or CYP4Z1 or CYP4F12 or CYP4X1 or CYP4F8 or CYP2B6 or CYP2F1 or CYP2A13 or CYP2A7 or CYP2A6 or CYP3A7-CYP3A51P. PMID 8651708.
- arachidonate + O2 -> 5(S)-HPETE in the cytosol. MAR00958 (EC 1.13.11.34), encoded by ALOX5. PMID 3118366, 3164719, 3006030.
- 5(S)-HPETE -> H2O + leukotriene A4 in the cytosol. MAR00959 (EC 1.13.11.34), encoded by ALOX5. PMID 3164719, 3118366, 3006030.
- 5(S)-HPETE + 2 GSH -> 5(S)-HETE + GSSG + H2O in the cytosol. MAR00960 (EC 1.11.1.9), encoded by GPX7 or PRDX6 or GPX8 or GPX4 or GPX2 or GPX6 or GPX3 or GPX5 or GPX1. Closed in the default model.
- 5(S)-HETE + 2 H+ + O2 -> H2O + leukotriene B4 in the cytosol. MAR00961 (EC 1.13.11.31), encoded by ALOX12. PMID 1326548, 7929234. Closed in the default model.
- leukotriene B4 + NADP+ <-> 5-oxo-12-HETE + H+ + NADPH in the cytosol. Carbonyl Reductase (NADPH) (EC 1.1.1.184), encoded by CBR1 or CBR3. PMID 1326548, 7929234.
- 5-oxo-12-HETE <-> 5-oxo-6-trans-LTB4 in the cytosol. MAR00979, no gene assigned. PMID 1326548, 7929234.
- 5,12-DiHETE + NADP+ <-> 5-oxo-12-HETE + H+ + NADPH in the cytosol. MAR00980 (EC 1.1.1.184), encoded by DHRS4 or CBR1 or CBR3. PMID 7929234, 1326548.
- H+ + leukotriene B4 + NADPH + O2 -> 5,12,20-TriHETE + H2O + NADP+ in the cytosol. Leukotriene-B4 20-Monooxygenase (EC 1.14.13.30), no gene assigned. PMID 10224163, 2377602, 9837935.
- 5(S)-HETE + H+ + NADPH + O2 -> 20-hydroxy-5S-HETE + H2O + NADP+ in the cytosol. MAR00969 (EC 1.14.13.30), encoded by CYP4F11 or CYP4F22 or CYP4F2 or CYP4F8 or CYP4F3. PMID 7929234, 1326548.
- 5(S)-HETE + 2 H+ + O2 -> 5,15-DiHETE + H2O in the cytosol. MAR00971 (EC 1.13.11.34), encoded by ALOX5. PMID 1326548, 7929234.
- 5(S)-HETE + NADP+ <-> 5-oxo-ETE + H+ + NADPH in the cytosol. MAR00973 (EC 1.1.1.184), encoded by DHRS4 or CBR1 or CBR3. PMID 1326548, 7929234.
- 5-oxo-ETE + 2 H+ + O2 -> 5-oxo-12-HETE + H2O in the cytosol. MAR00976 (EC 1.13.11.31), encoded by ALOX12. PMID 7929234, 1326548. Closed in the default model.
- 2 5-oxo-ETE + O2 -> 2 5-oxo-12-HETE in the cytosol. Arachidonate 12-Lipoxygenase (EC 1.13.11.31), encoded by ALOX12. PMID 1326548, 7929234.
- 5(S)-HPETE + 2 GSH -> 5(S)-HETE + GSSG + H2O in the mitochondria. MAR00963 (EC 1.11.1.9), encoded by GPX7 or PRDX6 or GPX8 or GPX4 or GPX2 or GPX6 or GPX3 or GPX5 or GPX1.
- 5(S)-HETE + 2 H+ + O2 -> H2O + leukotriene B4 in the mitochondria. MAR00964 (EC 1.13.11.31), encoded by ALOX12. PMID 1326548, 7929234.
- leukotriene B4 + NADP+ -> H+ + NADPH + 5-oxo-12-HETE in the mitochondria. Carbonyl Reductase (NADPH) (EC 1.1.1.184), encoded by DHRS4. PMID 1326548, 7929234. Closed in the default model.
- 5(S)-HETE + NADP+ -> H+ + NADPH + 5-oxo-ETE in the mitochondria. Carbonyl Reductase (NADPH) (EC 1.1.1.184), encoded by DHRS4. PMID 1326548, 7929234. Closed in the default model.
- O2 + 2 5-oxo-ETE -> 2 5-oxo-12-HETE in the mitochondria. Arachidonate 12-Lipoxygenase (EC 1.13.11.31), no gene assigned. PMID 1326548, 7929234. Closed in the default model.
- 5(S)-HETE + 2 H+ + O2 -> H2O + leukotriene B4 in the endoplasmic reticulum. MAR00967 (EC 1.13.11.31), encoded by ALOX12. PMID 1326548, 7929234. Closed in the default model.
- 5,12-DiHETE + H+ + NADPH + O2 -> 5,12,20-TriHETE + H2O + NADP+ in the cytosol. MAR00981 (EC 1.14.13.30), encoded by CYP4F11 or CYP4F22 or CYP4F2 or CYP4F8 or CYP4F3. PMID 9837935, 2377602, 10224163.
- arachidonate + O2 -> 15(S)-HPETE in the cytosol. MAR00983 (EC 1.13.11.33), encoded by ALOX15 or ALOX15B. Closed in the default model.
- 15(S)-HPETE <-> 15H-11,12-EETA in the cytosol. MAR00991 (EC 1.14.14.1), encoded by CYP3A43 or CYP2D6 or CYP3A5 or CYP2C18 or CYP2E1 or CYP2J2 or CYP19A1 or CYP1B1 or CYP2C9 or CYP2C8 or CYP1A1 or CYP1A2 or CYP4B1 or CYP2U1 or CYP3A4 or CYP3A7 or CYP2C19 or CYP2S1 or CYP4F11 or CYP4Z1 or CYP4F12 or CYP4X1 or CYP4F8 or CYP2B6 or CYP2F1 or CYP2A13 or CYP2A7 or CYP2A6.
- 11,12,15-THETA <-> 15H-11,12-EETA + H2O in the cytosol. MAR00992 (EC 1.14.14.1), encoded by CYP3A43 or CYP2D6 or CYP3A5 or CYP2C18 or CYP2E1 or CYP2J2 or CYP19A1 or CYP1B1 or CYP2C9 or CYP2C8 or CYP1A1 or CYP1A2 or CYP4B1 or CYP2U1 or CYP3A4 or CYP3A7 or CYP2C19 or CYP2S1 or CYP4F11 or CYP4Z1 or CYP4F12 or CYP4X1 or CYP4F8 or CYP2B6 or CYP2F1 or CYP2A13 or CYP2A7 or CYP2A6.
- 11h-14,15-EETA <-> 15(S)-HPETE in the cytosol. MAR00993 (EC 1.14.14.1), encoded by CYP3A43 or CYP2D6 or CYP3A5 or CYP2C18 or CYP2E1 or CYP2J2 or CYP19A1 or CYP1B1 or CYP2C9 or CYP2C8 or CYP1A1 or CYP1A2 or CYP4B1 or CYP2U1 or CYP3A4 or CYP3A7 or CYP2C19 or CYP2S1 or CYP4F11 or CYP4Z1 or CYP4F12 or CYP4X1 or CYP4F8 or CYP2B6 or CYP2F1 or CYP2A13 or CYP2A7 or CYP2A6.
- 15(S)-HPETE + O2 -> 5,6-epoxytetraene + H2O2 in the cytosol. MAR01015 (EC 1.13.11.34), encoded by ALOX5. PMID 9870464, 11323741.
- 5,6-epoxytetraene + H2O <-> lipoxin B4 in the cytosol. MAR01020 (EC 3.3.2.9, 3.3.2.10), encoded by EPHX2 or EPHX1. PMID 11323741, 9870464.
- 5,6-epoxytetraene + H2O <-> lipoxin A4 in the cytosol. MAR01025 (EC 3.3.2.9, 3.3.2.10), encoded by EPHX2 or EPHX1. PMID 9870464, 11323741.
- arachidonate + O2 -> 15(S)-HPETE in the nucleus. MAR00985 (EC 1.13.11.33), encoded by ALOX15 or ALOX15B.
- 14,15-DiHETE <-> 15(S)-HPETE in the nucleus. MAR01011 (EC 1.13.11.31), encoded by ALOX12. PMID 10224163.
- 15(S)-HPETE + O2 -> 5,6-epoxytetraene + H2O2 in the nucleus. MAR01016 (EC 1.13.11.34), encoded by ALOX5. PMID 9870464, 11323741.
- 5,6-epoxytetraene + H2O <-> lipoxin B4 in the nucleus. MAR01021 (EC 3.3.2.9, 3.3.2.10), encoded by EPHX2 or EPHX1. PMID 11323741, 9870464.
- 5,6-epoxytetraene + H2O <-> lipoxin A4 in the nucleus. MAR01026 (EC 3.3.2.9, 3.3.2.10), encoded by EPHX2 or EPHX1. PMID 9870464, 11323741.
- arachidonate + O2 -> 15(S)-HPETE in the endoplasmic reticulum. MAR00986 (EC 1.13.11.33), encoded by ALOX15 or ALOX15B.
- 15(S)-HPETE + O2 -> 5,6-epoxytetraene + H2O2 in the endoplasmic reticulum. MAR01017 (EC 1.13.11.34), encoded by ALOX5. PMID 9870464, 11323741.
- 5,6-epoxytetraene + H2O <-> lipoxin B4 in the endoplasmic reticulum. MAR01022 (EC 3.3.2.9, 3.3.2.10), encoded by EPHX2 or EPHX1. PMID 11323741, 9870464.
- 5,6-epoxytetraene + H2O <-> lipoxin A4 in the endoplasmic reticulum. MAR01027 (EC 3.3.2.9, 3.3.2.10), encoded by EPHX2 or EPHX1. PMID 9870464, 11323741.
- 11,14,15-THETA <-> 11h-14,15-EETA + H2O in the cytosol. MAR00994 (EC 1.14.14.1), encoded by CYP3A43 or CYP2D6 or CYP3A5 or CYP2C18 or CYP2E1 or CYP2J2 or CYP19A1 or CYP1B1 or CYP2C9 or CYP2C8 or CYP1A1 or CYP1A2 or CYP4B1 or CYP2U1 or CYP3A4 or CYP3A7 or CYP2C19 or CYP2S1 or CYP4F11 or CYP4Z1 or CYP4F12 or CYP4X1 or CYP4F8 or CYP2B6 or CYP2F1 or CYP2A13 or CYP2A7 or CYP2A6.
- arachidonate + H+ + NADPH + O2 -> 15(R)-HETE + H2O + NADP+ in the cytosol. MAR00995 (EC 1.14.99.1), encoded by PTGS2 or PTGS1.
- 15(R)-HETE + O2 -> (5S,6S)-epoxy-(15R)-hydroxy-ETE + H2O in the cytosol. MAR00998 (EC 1.13.11.34), encoded by ALOX5. PMID 11323741, 11323741, 9870464.
- (5S,6S)-epoxy-(15R)-hydroxy-ETE + H2O <-> 15-epi-lipoxin A4 in the cytosol. MAR01002 (EC 3.3.2.9, 3.3.2.10), encoded by EPHX2 or EPHX1. PMID 11323741, 9870464, 11323741.
- (5S,6S)-epoxy-(15R)-hydroxy-ETE + H2O <-> 15-epi-lipoxin B4 in the cytosol. MAR01006 (EC 3.3.2.9, 3.3.2.10), encoded by EPHX2 or EPHX1. PMID 11323741, 11323741, 9870464.
- arachidonate + H+ + NADPH + O2 -> 15(R)-HETE + H2O + NADP+ in the endoplasmic reticulum. MAR00997 (EC 1.14.99.1), encoded by PTGS2 or PTGS1.
- 15(R)-HETE + O2 -> (5S,6S)-epoxy-(15R)-hydroxy-ETE + H2O in the endoplasmic reticulum. MAR01000 (EC 1.13.11.34), encoded by ALOX5. PMID 11323741, 11323741, 9870464.
- (5S,6S)-epoxy-(15R)-hydroxy-ETE + H2O <-> 15-epi-lipoxin A4 in the endoplasmic reticulum. MAR01004 (EC 3.3.2.9, 3.3.2.10), encoded by EPHX2 or EPHX1. PMID 11323741, 9870464, 11323741.
- (5S,6S)-epoxy-(15R)-hydroxy-ETE + H2O <-> 15-epi-lipoxin B4 in the endoplasmic reticulum. MAR01008 (EC 3.3.2.9, 3.3.2.10), encoded by EPHX2 or EPHX1. PMID 11323741, 11323741, 9870464.
- 14,15-DiHETE -> 15(S)-HPETE in the cytosol. MAR01010 (EC 1.13.11.31), encoded by ALOX12. PMID 10224163. Closed in the default model.
- 14,15-DiHETE + 2 H+ + O2 -> H2O + lipoxin B4 in the cytosol. MAR01013 (EC 1.13.11.34), encoded by ALOX5. PMID 9870464, 11323741.
- 14,15-DiHETE + 2 H+ + O2 -> H2O + lipoxin B4 in the nucleus. MAR01014 (EC 1.13.11.34), encoded by ALOX5. PMID 9870464, 11323741.
- arachidonate + O2 -> 12(S)-HPETE in the cytosol. MAR01029 (EC 1.13.11.31), encoded by ALOX12. Closed in the default model.
- 12(S)-HPETE + 2 GSH -> 12(S)-HETE + GSSG + H2O in the cytosol. MAR01037 (EC 1.13.11.31), encoded by ALOX12.
- 12(S)-HETE + NADP+ -> 12-oxoETE + H+ + NADPH in the cytosol. MAR01040, no gene assigned.
- 12(S)-HETE + H+ + NADPH + O2 -> 12,20-diHETE + H2O + NADP+ in the cytosol. MAR01071 (EC 1.14.13.30), encoded by CYP4F11 or CYP4F22 or CYP4F2 or CYP4F8 or CYP4F3. PMID 3040745.
- 12(S)-HETE + 2 H+ + O2 -> 11,12-dihydroxy-(5E,7E,9E,14Z)-eicosatetraenoate + H2O in the cytosol. MAR01073 (EC 1.13.11.31), encoded by ALOX12.
- 12(S)-HETE + H+ + NADH <-> 12-hetre + NAD+ in the cytosol. MAR01074 (EC 1.3.1.-), encoded by PTGR1 or HSD17B12 or TECRL.
- 12(S)-HETE + 2 H+ + O2 -> H2O + leukotriene B4 in the cytosol. MAR01075 (EC 1.13.11.34), encoded by ALOX5. PMID 9837935, 2377602, 10224163.
- 12(S)-HPETE <-> hepoxilin B3 in the cytosol. MAR01041 (EC 5.4.4.-), no gene assigned.
- H2O + hepoxilin B3 <-> trioxilin B3 in the cytosol. MAR01042, no gene assigned.
- 12(S)-HPETE <-> hepoxilin A3 in the cytosol. MAR01043 (EC 1.11.1.9), encoded by GPX7 or PRDX6 or GPX8 or GPX4 or GPX2 or GPX6 or GPX3 or GPX5 or GPX1. PMID 9837935, 3942774, 2377602, 10224163.
- GSH + hepoxilin A3 <-> hepoxilin A3-c in the cytosol. MAR01050 (EC 2.5.1.18), encoded by MGST1 or GSTO2 or GSTP1 or MGST2 or GSTT2 or GSTZ1 or GSTT2B or GSTM1 or GSTM5 or GSTM3 or MGST3 or PTGES or GSTO1 or HPGDS or GSTM4 or GSTA4 or GSTA3 or GSTA5 or GSTK1 or GSTM2 or GSTA1 or GSTA2. PMID 9755286.
- H2O + hepoxilin A3 <-> trioxilin A3 in the cytosol. MAR01055 (EC 3.3.2.9, 3.3.2.10), encoded by EPHX2 or EPHX1. PMID 3942774.
- H+ + hepoxilin A3 + NADPH + O2 -> 20-OH-hepoxilin A3 + H2O + NADP+ in the cytosol. MAR01059 (EC 1.14.13.30), encoded by CYP4F11 or CYP4F22 or CYP4F2 or CYP4F8 or CYP4F3. PMID 9837935, 2377602, 10224163.
- arachidonate + O2 -> 12(S)-HPETE in the extracellular. MAR01030 (EC 1.13.11.31), encoded by ALOX12. Closed in the default model.
- 12(S)-HPETE <-> hepoxilin A3 in the extracellular. MAR01045 (EC 1.11.1.9), encoded by GPX7 or PRDX6 or GPX8 or GPX4 or GPX2 or GPX6 or GPX3 or GPX5 or GPX1. PMID 9837935, 3942774, 2377602, 10224163.
- arachidonate + O2 -> 12(S)-HPETE in the endoplasmic reticulum. MAR01033 (EC 1.13.11.31), encoded by ALOX12.
- 12(S)-HPETE + 2 GSH -> 12(S)-HETE + GSSG + H2O in the endoplasmic reticulum. MAR01039 (EC 1.13.11.31), encoded by ALOX12.
- 12(S)-HETE + H+ + NADPH + O2 -> 12,20-diHETE + H2O + NADP+ in the endoplasmic reticulum. MAR01072 (EC 1.14.13.30), encoded by CYP4F11 or CYP4F22 or CYP4F2 or CYP4F8 or CYP4F3. PMID 3040745.
- 12(S)-HETE + 2 H+ + O2 -> H2O + leukotriene B4 in the endoplasmic reticulum. MAR01077 (EC 1.13.11.34), encoded by ALOX5. PMID 9837935, 2377602, 10224163.
- 12(S)-HPETE <-> hepoxilin A3 in the endoplasmic reticulum. MAR01049 (EC 1.11.1.9), encoded by GPX7 or PRDX6 or GPX8 or GPX4 or GPX2 or GPX6 or GPX3 or GPX5 or GPX1. PMID 9837935, 3942774, 2377602, 10224163.
- H2O + hepoxilin A3 <-> trioxilin A3 in the endoplasmic reticulum. MAR01057 (EC 3.3.2.9, 3.3.2.10), encoded by EPHX2 or EPHX1. PMID 3942774.
- H+ + hepoxilin A3 + NADPH + O2 -> 20-OH-hepoxilin A3 + H2O + NADP+ in the endoplasmic reticulum. MAR01061 (EC 1.14.13.30), encoded by CYP4F11 or CYP4F22 or CYP4F2 or CYP4F8 or CYP4F3. PMID 9837935, 2377602, 10224163.
- arachidonate + O2 -> 8(S)-HPETE in the cytosol. MAR01062 (EC 1.13.11.31), encoded by ALOX12.
- 8(S)-HPETE + 2 GSH -> 8(S)-HETE + GSSG + H2O in the cytosol. MAR01063 (EC 1.13.11.31), encoded by ALOX12.
- arachidonate + O2 -> (11R)-HPETE in the cytosol. MAR01064 (EC 1.13.11.31), encoded by ALOX12.
- arachidonyl-CoA + H2O -> arachidonate + CoA + H+ in the peroxisome. MAR03015 (EC 3.1.2.2, 3.1.2.22), encoded by ACOT7 or ACOT2 or PPT1 or BAAT or ACOT4 or ACOT1 or ACOT6 or PPT2 or EGFL8. PMID 10092594, 6151837. Closed in the default model.
- arachidonate + O2 -> 15(S)-HPETE in the peroxisome. MAR00987 (EC 1.13.11.33), encoded by ALOX15 or ALOX15B.
- 15(S)-HPETE + O2 -> 5,6-epoxytetraene + H2O2 in the peroxisome. MAR01018 (EC 1.13.11.34), encoded by ALOX5. PMID 9870464, 11323741.
- 5,6-epoxytetraene + H2O <-> lipoxin B4 in the peroxisome. MAR01023 (EC 3.3.2.9, 3.3.2.10), encoded by EPHX2 or EPHX1. PMID 11323741, 9870464.
- 5,6-epoxytetraene + H2O <-> lipoxin A4 in the peroxisome. MAR01028 (EC 3.3.2.9, 3.3.2.10), encoded by EPHX2 or EPHX1. PMID 9870464, 11323741.
- arachidonate + H+ + NADPH + O2 -> 15(R)-HETE + H2O + NADP+ in the peroxisome. MAR00996 (EC 1.14.99.1), encoded by PTGS2 or PTGS1.
- 15(R)-HETE + O2 -> (5S,6S)-epoxy-(15R)-hydroxy-ETE + H2O in the peroxisome. MAR00999 (EC 1.13.11.34), encoded by ALOX5. PMID 11323741, 11323741, 9870464.
- (5S,6S)-epoxy-(15R)-hydroxy-ETE + H2O <-> 15-epi-lipoxin A4 in the peroxisome. MAR01003 (EC 3.3.2.9, 3.3.2.10), encoded by EPHX2 or EPHX1. PMID 11323741, 9870464, 11323741.
- (5S,6S)-epoxy-(15R)-hydroxy-ETE + H2O <-> 15-epi-lipoxin B4 in the peroxisome. MAR01007 (EC 3.3.2.9, 3.3.2.10), encoded by EPHX2 or EPHX1. PMID 11323741, 11323741, 9870464.
- arachidonate + O2 -> 12(S)-HPETE in the peroxisome. MAR01034 (EC 1.13.11.31), encoded by ALOX12.
- 12(S)-HPETE <-> hepoxilin A3 in the peroxisome. MAR01048 (EC 1.11.1.9), encoded by GPX7 or PRDX6 or GPX8 or GPX4 or GPX2 or GPX6 or GPX3 or GPX5 or GPX1. PMID 9837935, 3942774, 2377602, 10224163.
- GSH + hepoxilin A3 <-> hepoxilin A3-c in the peroxisome. MAR01054 (EC 2.5.1.18), encoded by MGST1 or GSTO2 or GSTP1 or MGST2 or GSTT2 or GSTZ1 or GSTT2B or GSTM1 or GSTM5 or GSTM3 or MGST3 or PTGES or GSTO1 or HPGDS or GSTM4 or GSTA4 or GSTA3 or GSTA5 or GSTK1 or GSTM2 or GSTA1 or GSTA2. PMID 9755286.
- H2O + hepoxilin A3 <-> trioxilin A3 in the peroxisome. MAR01058 (EC 3.3.2.9, 3.3.2.10), encoded by EPHX2 or EPHX1. PMID 3942774.

Genes: CYP3A43, CYP2D6, CYP3A5, CYP2C18, CYP2E1, CYP2J2, CYP19A1, CYP1B1, CYP2C9, CYP2C8, CYP1A1, CYP1A2, CYP4B1, CYP2U1, CYP3A4, CYP3A7, CYP2C19, CYP2S1, CYP4F11, CYP4Z1, CYP4F12, CYP4X1, CYP4F8, CYP2B6, CYP2F1, CYP2A13, CYP2A7, CYP2A6, CYP3A7-CYP3A51P, CYP4A22, CYP4A11, EPHX2, EPHX1, ALOX5, GPX7, PRDX6, GPX8, GPX4, GPX2, GPX6, GPX3, GPX5, GPX1, ALOX12, CYP4F22, CYP4F2, CYP4F3, DHRS4, CBR1, CBR3, ALOX15, ALOX15B, PTGS2, PTGS1, MGST1, GSTO2, GSTP1, MGST2, GSTT2, GSTZ1, GSTT2B, GSTM1, GSTM5, GSTM3, MGST3, PTGES, GSTO1, HPGDS, GSTM4, GSTA4, GSTA3, GSTA5, GSTK1, GSTM2, GSTA1, GSTA2, ACAA1, HSD17B10, HADHA, ACOX3, ACOT7, ACOT8, ACOT2, ECHS1, SLC27A1, HSD17B4, BAAT, HADHB, HADH, SLC27A2, SLC27A3, AASDH, ACOX1, ACSF2, SLC27A4, ACAA2, ACSF3, ACOT4, ACOT1, AMACR, PTGR1, HSD17B12, TECRL, PPT1, ACOT6, PPT2, EGFL8